Cardiolipin Biosynthesis CL(14:0/a-15:0/a-21:0/i-22:0) (SMP0221729)

Organism: Homo sapiens
Category: Metabolite Pathway / Metabolic

Reactions among these elements:
1. Dihydroxyacetone phosphate + NADH => Glycerol 3-phosphate + NAD; catalysed by Glycerol-3-phosphate dehydrogenase [NAD(+)], cytoplasmic (GPD1)
2. CDP-DG(14:0/18:1(9Z)) + Glycerol 3-phosphate => PGP(14:0/18:1(9Z)) + Cytidine monophosphate; catalysed by CDP-diacylglycerol--glycerol-3-phosphate 3-phosphatidyltransferase, mitochondrial
3. Tetradecanoyl-CoA  + Glycerol 3-phosphate => Coenzyme A + LysoPA(14:0/0:0); catalysed by Glycerol-3-phosphate acyltransferase (GPAM), glycerol-3-phosphate acyltransferase
4. LysoPA(14:0/0:0) + Oleoyl-CoA => Coenzyme A + PA(14:0/18:1(9Z)); catalysed by 1-Acyl-sn-glycerol-3-phosphate acyltransferase epsilon

Proteins:
Glycerol-3-phosphate dehydrogenase [NAD(+)], cytoplasmic (GPD1, P21695); 1-Acyl-sn-glycerol-3-phosphate acyltransferase epsilon (AGPAT5, Q9NUQ2); Phosphatidate cytidylyltransferase 2 (CDS2, O95674); CDP-diacylglycerol--glycerol-3-phosphate 3-phosphatidyltransferase, mitochondrial (PGS1, Q32NB8); Phosphatidylglycerophosphatase and protein-tyrosine phosphatase 1 (PTPMT1, Q8WUK0); Cardiolipin synthase (CRLS1, Q9UJA2); Glycerol-3-phosphate acyltransferase

Genes in the diagram:
GPAM

Metabolites:
CDP-DG(14:0/18:1(9Z)); Coenzyme A; Cytidine monophosphate; Cytidine triphosphate; Dihydroxyacetone phosphate; Glycerol 3-phosphate; Hydrogen Ion; LysoPA(14:0/0:0); NAD; NADH; Oleoyl-CoA; PA(14:0/18:1(9Z)); PG(16:0/16:0); PGP(14:0/18:1(9Z)); Phosphate; Pyrophosphate; Tetradecanoyl-CoA ; Water

Summary:
Cardiolipin (CL) is an important component of the inner mitochondrial membrane where it constitutes about 20% of the total lipid composition. It is essential for the optimal function of numerous enzymes that are involved in mitochondrial energy metabolism (Wikipedia). Cardiolipin biosynthesis occurs mainly in the mitochondria, but there also exists an alternative synthesis route for CDP-diacylglycerol that takes place in the endoplasmic reticulum. This second route may supplement this pathway. All membrane-localized enzymes are coloured dark green in the image. First, dihydroxyacetone phosphate (or glycerone phosphate) from glycolysis is used by the cytosolic enzyme glycerol-3-phosphate dehydrogenase [NAD(+)] to synthesize sn-glycerol 3-phosphate. Second, the mitochondrial outer membrane enzyme glycerol-3-phosphate acyltransferase esterifies an acyl-group to the sn-1 position of sn-glycerol 3-phosphate to form 1-acyl-sn-glycerol 3-phosphate (lysophosphatidic acid or LPA). Third, the enzyme 1-acyl-sn-glycerol-3-phosphate acyltransferase converts LPA into phosphatidic acid (PA or 1,2-diacyl-sn-glycerol 3-phosphate) by esterifying an acyl-group to the sn-2 position of the glycerol backbone. PA is then transferred to the inner mitochondrial membrane to continue cardiolipin synthesis. Fourth, magnesium-dependent phosphatidate cytidylyltransferase catalyzes the conversion of PA into CDP-diacylglycerol. Fifth, CDP-diacylglycerol--glycerol-3-phosphate 3-phosphatidyltransferase synthesizes phosphatidylglycerophosphate (PGP). Sixth, phosphatidylglycerophosphatase and protein-tyrosine phosphatase dephosphorylates PGP to form phosphatidylglycerol (PG). Last, cardiolipin synthase catalyzes the synthesis of cardiolipin by transferring a phosphatidyl group from a second CDP-diacylglycerol to PG. It requires a divalent metal cation cofactor.

References:
PMID 16678169, PMID 21173190, PMID 22409430, PMID 18238778, PMID 24549054, PMID 7772607, PMID 14702039, PMID 17974005